Cardiolipin Biosynthesis CL(a-13:0/i-16:0/19:0/i-22:0) (SMP0567489)

Organism: Bos taurus
Category: Metabolite Pathway / Metabolic
Propagated by homology from SMP0439082

Description
Cardiolipin (CL) is an important component of the inner mitochondrial membrane where it constitutes about 20% of the total lipid composition. It is essential for the optimal function of numerous enzymes that are involved in mitochondrial energy metabolism (Wikipedia). Cardiolipin biosynthesis occurs mainly in the mitochondria, but there also exists an alternative synthesis route for CDP-diacylglycerol that takes place in the endoplasmic reticulum. This second route may supplement this pathway. All membrane-localized enzymes are coloured dark green in the image. First, dihydroxyacetone phosphate (or glycerone phosphate) from glycolysis is used by the cytosolic enzyme glycerol-3-phosphate dehydrogenase [NAD(+)] to synthesize sn-glycerol 3-phosphate. Second, the mitochondrial outer membrane enzyme glycerol-3-phosphate acyltransferase esterifies an acyl-group to the sn-1 position of sn-glycerol 3-phosphate to form 1-acyl-sn-glycerol 3-phosphate (lysophosphatidic acid or LPA). Third, the enzyme 1-acyl-sn-glycerol-3-phosphate acyltransferase converts LPA into phosphatidic acid (PA or 1,2-diacyl-sn-glycerol 3-phosphate) by esterifying an acyl-group to the sn-2 position of the glycerol backbone. PA is then transferred to the inner mitochondrial membrane to continue cardiolipin synthesis. Fourth, magnesium-dependent phosphatidate cytidylyltransferase catalyzes the conversion of PA into CDP-diacylglycerol. Fifth, CDP-diacylglycerol--glycerol-3-phosphate 3-phosphatidyltransferase synthesizes phosphatidylglycerophosphate (PGP). Sixth, phosphatidylglycerophosphatase and protein-tyrosine phosphatase dephosphorylates PGP to form phosphatidylglycerol (PG). Last, cardiolipin synthase catalyzes the synthesis of cardiolipin by transferring a phosphatidyl group from a second CDP-diacylglycerol to PG. It requires a divalent metal cation cofactor.

Proteins
Glycerol-3-phosphate dehydrogenase [NAD(+)], cytoplasmic (GPD1, Q5EA88); Glycerol-3-phosphate dehydrogenase [NAD(+)], cytoplasmic (GPD1, Q2HJE6); Phosphatidate cytidylyltransferase 2 (CDS2, A0JNC1); CDP-diacylglycerol--glycerol-3-phosphate 3-phosphatidyltransferase, mitochondrial (PGS1, Q2KJ28); Glycerol-3-phosphate acyltransferase; 1-Acyl-sn-glycerol-3-phosphate acyltransferase epsilon; Phosphatidylglycerophosphatase and protein-tyrosine phosphatase 1; Cardiolipin synthase

Genes in the diagram
GPAM, AGPAT4, PTPMT1, CRLS1

Metabolites
Anteisotridecanoyl-CoA; CDP-DG(a-13:0/i-16:0); Coenzyme A; Cytidine monophosphate; Cytidine triphosphate; Dihydroxyacetone phosphate; Glycerol 3-phosphate; Hydrogen Ion; Isohexadecanoyl-CoA; LysoPA(a-13:0/0:0); NAD; NADH; PA(a-13:0/i-16:0); PG(16:0/16:0); PGP(a-13:0/i-16:0); Phosphate; Pyrophosphate; Water

Reactions among these elements
1. Dihydroxyacetone phosphate + NADH => Glycerol 3-phosphate + NAD; enzyme: Glycerol-3-phosphate dehydrogenase [NAD(+)], cytoplasmic (GPD1)
2. Anteisotridecanoyl-CoA + Glycerol 3-phosphate => Coenzyme A + LysoPA(a-13:0/0:0); enzyme: Glycerol-3-phosphate acyltransferase
3. LysoPA(a-13:0/0:0) + Isohexadecanoyl-CoA => PA(a-13:0/i-16:0) + Coenzyme A; enzyme: 1-Acyl-sn-glycerol-3-phosphate acyltransferase epsilon
4. Cytidine triphosphate + PA(a-13:0/i-16:0) => Pyrophosphate + CDP-DG(a-13:0/i-16:0); enzyme: Phosphatidate cytidylyltransferase 2
5. CDP-DG(a-13:0/i-16:0) + Glycerol 3-phosphate => PGP(a-13:0/i-16:0) + Cytidine monophosphate; enzyme: CDP-diacylglycerol--glycerol-3-phosphate 3-phosphatidyltransferase, mitochondrial

References
PMID 16305752, PMID 16276094, PMID 19393038